KBase model GCF_000317675.1: Cysteine and methionine metabolism
Organism: Cyanobacterium aponinum PCC 10605
17 reactions and 16 genes.
The model file names no subsystems; reactions are grouped by the subsystem or pathway that their identifiers have in BiGG, VMH, KEGG or MetaCyc, so a group may be only a fragment of its pathway.

1. acetyl-CoA:L-serine O-acetyltransferase (rxn00423_c0), EC 2.3.1.30
   Acetyl-CoA + L-Serine -> CoA + O-Acetyl-L-serine  (cytosol)
   Genes: CYAN10605_RS00840 and CYAN10605_RS15270

2. O3-acetyl-L-serine:hydrogen-sulfide 2-amino-2-carboxyethyltransferase (rxn00649_c0), EC 2.5.1.47, 2.5.1.65
   H2S + O-Acetyl-L-serine -> Acetate + L-Cysteine  (cytosol)
   Genes: CYAN10605_RS14525 or CYAN10605_RS07680

3. S-Adenosyl-L-homocysteine hydrolase (rxn00141_c0), EC 3.3.1.1
   H2O + S-Adenosyl-homocysteine <-> Homocysteine + Adenosine  (cytosol)
   Genes: CYAN10605_RS11585

4. 5-Methyltetrahydrofolate:L-homocysteine S-methyltransferase (rxn00693_c0), EC 2.1.1.13
   Homocysteine + 5-Methyltetrahydrofolate <-> L-Methionine + Tetrahydrofolate  (cytosol)
   Genes: CYAN10605_RS11770

5. ATP:L-methionine S-adenosyltransferase (rxn00126_c0), EC 2.5.1.6
   H2O + ATP + L-Methionine -> Phosphate + PPi + S-Adenosyl-L-methionine + H+  (cytosol)
   Genes: CYAN10605_RS16860

6. S-adenosyl-L-methionine carboxy-lyase [(5-deoxy-5-adenosyl)(3-aminopropyl)methylsulfonium-forming] (rxn00127_c0), EC 4.1.1.50
   S-Adenosyl-L-methionine + H+ -> CO2 + S-Adenosylmethioninamine  (cytosol)
   Genes: CYAN10605_RS05080

7. S-Adenosylmethioninamine:putrescine 3-aminopropyltransferase (rxn01406_c0), EC 2.5.1.16
   Putrescine + S-Adenosylmethioninamine -> H+ + 5-Methylthioadenosine + Spermidine  (cytosol)
   Genes: CYAN10605_RS08455

8. S-methyl-5'-thioadenosine:phosphate S-methyl-5-thio-alpha-D-ribosyl-transferase (rxn01022_c0), EC 2.4.2.28
   Phosphate + 5-Methylthioadenosine <-> Adenine + methylthioribose-1-phosphate  (cytosol)
   Genes: CYAN10605_RS01625

9. 5-Methylthio-5-deoxy-D-ribose-1-phosphate ketol-isomerase (rxn03057_c0), EC 5.3.1.23
   methylthioribose-1-phosphate <-> methylthioribulose-1-phosphate  (cytosol)
   Genes: CYAN10605_RS11040

10. S-Methyl-5-thio-D-ribulose-1-phosphate hydro-lyase (rxn05104_c0), EC 4.2.1.109
   methylthioribulose-1-phosphate -> H2O + 2,3-diketo5-methylthio-1-phosphopentane  (cytosol)
   Genes: CYAN10605_RS16700

11. 2,3-diketo-5-methylthiopentyl-1-phosphate keto---enol-isomerase (rxn05105_c0), EC 3.1.3.77, 5.3.2.5
   2,3-diketo5-methylthio-1-phosphopentane <-> 2-Hydroxy-3-keto-5-methylthiopentenyl-1-phosphate  (cytosol)
   Genes: CYAN10605_RS00950

12. 2-hydroxy-5-(methylthio)-3-oxopent-1-enyl phosphate phosphohydrolase (rxn05106_c0), EC 3.1.3.77, 3.1.3.87
   H2O + 2-Hydroxy-3-keto-5-methylthiopentenyl-1-phosphate -> Phosphate + 1,2-dihydroxy-3-keto-5-methylthiopentene  (cytosol)
   Genes: CYAN10605_RS00950

13. 1,2-dihydroxy-5-(methylthio)pent-1-en-3-one:oxygen oxidoreductase (formate-forming) (rxn05092_c0), EC 1.13.11.54
   O2 + 1,2-dihydroxy-3-keto-5-methylthiopentene -> Formate + 2 H+ + 4-methylthio 2-oxobutyrate  (cytosol)
   Genes: CYAN10605_RS16705

14. 2-keto-4-methylthiobutyrate transamination (rxn05108_c0), EC 2.6.1.5, 2.6.1.57
   L-Glutamate + 4-methylthio 2-oxobutyrate -> 2-Oxoglutarate + L-Methionine  (cytosol)

15. L-methionine:oxidized-thioredoxin S-oxidoreductase (rxn06077_c0), EC 1.8.4.13, 1.8.4.14
   H2O + L-Methionine + trdox <-> L-Methionine S-oxide + trdrd  (cytosol)
   Genes: CYAN10605_RS16155 and CYAN10605_RS00200

16. Acetyl-CoA:L-homoserine O-acetyltransferase (rxn01303_c0), EC 2.3.1.31
   Acetyl-CoA + L-Homoserine -> CoA + O-Acetyl-L-homoserine  (cytosol)

17. O-acetyl-L-homoserine:hydrogen sulfide S-(3-amino-3-carboxypropyl)transferase (rxn00952_c0), EC 2.5.1.49, 4.2.99.10
   H2S + O-Acetyl-L-homoserine -> Acetate + Homocysteine  (cytosol)